Mismatch repair - Chlamydia trachomatis RC-J/943
KEGG pathway ctcj03430
Organism: Chlamydia trachomatis RC-J/943 (Prokaryotes > Bacteria > Chlamydiota > Chlamydia)
Projected from a reference pathway through KEGG orthologs, so not all of it need apply to this organism.
Class: Genetic Information Processing > Replication and repair

[Genes]
- CTRC943_04195: DNA mismatch repair protein MutS [K03555]
- mutL (CTRC943_03015): DNA mismatch repair protein [K03572]
- CTRC943_03195: DNA helicase [K03657; EC 5.6.2.4]
- xseA (CTRC943_01695): exodeoxyribonuclease VII large subunit [K03601; EC 3.1.11.6]
- CTRC943_01700: exodeoxyribonuclease VII small subunit [K03602; EC 3.1.11.6]
- CTRC943_02330: single-stranded-DNA-specific exonuclease [K07462; EC 3.1.-.-]
- CTRC943_00225: single-stranded DNA-binding protein [K03111]
- dnaE (CTRC943_02860): DNA polymerase III subunit alpha [K02337; EC 2.7.7.7]
- CTRC943_00395: DNA polymerase III subunit beta [K02338; EC 2.7.7.7]
- CTRC943_01725: DNA polymerase III subunits gamma and tau [K02343; EC 2.7.7.7]
- CTRC943_00960: DNA polymerase III subunit delta' [K02343; EC 2.7.7.7]
- CTRC943_00245: hypothetical protein [K02340; EC 2.7.7.7]
- CTRC943_02815: DNA polymerase III subunit epsilon [K02342; EC 2.7.7.7]
- CTRC943_01340: DNA polymerase III subunit epsilon [K02342; EC 2.7.7.7]
- ligA (CTRC943_00760): NAD-dependent DNA ligase LigA [K01972; EC 6.5.1.2]
